One subsystem of AGORA2 Bacillus cereus VD146, a genome-scale metabolic model of Bacillus cereus VD146, version 2.01: 25 reactions and 31 genes.

1. aconitase (half-reaction A, Citrate hydro-lyase), EC 4.2.1.3
   Citrate <-> cis-Aconitate + H2O  (cytosol)
   Genes: (IK1_RS16980 or WP_016120625.1) and IK1_RS16980
   MetaNetX MNXR443

2. aconitase (half-reaction B, Isocitrate hydro-lyase), EC 4.2.1.3
   cis-Aconitate + H2O <-> Isocitrate  (cytosol)
   Genes: IK1_RS16980 and (IK1_RS16980 or WP_016120625.1)
   MetaNetX MNXR30609

3. isocitrate dehydrogenase NAD irreversible
   Isocitrate + NAD+ -> 2-Oxoglutarate + CO2 + NADH  (cytosol)

4. 2-oxoglutarate synthase (rev), EC 1.2.7.3
   CO2 + Reduced ferredoxin + Succinyl-CoA <-> 2-Oxoglutarate + CoA + Oxidized ferredoxin + H+  (cytosol)
   Genes: 1053236.3.4325_15.peg or 1053236.3.4326_14.peg
   MetaNetX MNXR84838

5. 2-oxoglutarate dehydrogenase, EC 1.2.4.2
   2-Oxoglutarate + H+ + Thiamine diphosphate -> 3-Carboxy-1-hydroxypropyl-ThPP + CO2  (cytosol)
   Genes: 1053236.3.1917_12.peg or 1053236.3.1918_11.peg
   MetaNetX MNXR70375

6. 3-Carboxy-1-hydroxypropyl-ThPP:lipoamide, EC 1.2.4.2
   3-Carboxy-1-hydroxypropyl-ThPP + lipoamide <-> S-Succinyldihydrolipoamide + Thiamine diphosphate  (cytosol)
   Genes: 1053236.3.1917_12.peg or 1053236.3.1918_11.peg
   MetaNetX MNXR79613

7. Isocitrate Dehydrogenase (NADP), EC 1.1.1.42
   Isocitrate + NADP+ -> 2-Oxoglutarate + CO2 + NADPH  (cytosol)
   Genes: 1053236.3.5192_7.peg

8. Isocitrate lyase, EC 4.1.3.1
   Isocitrate -> glyoxylate + Succinate  (cytosol)
   Genes: 1053236.3.1783_41.peg
   MetaNetX MNXR31733

9. succinate dehydrogenase
   FAD + Succinate -> FADH2 + Fumarate  (cytosol)
   Genes: (WP_002034228.1 or IK1_RS21795) and (IK1_RS21800 or WP_002015286.1) and IK1_RS21790

10. fumarate reductase, EC 1.3.99.1
   Fumarate + Ubiquinol-8 -> Ubiquinone-8 + Succinate  (cytosol)

11. succinate dehydrogenase (irreversible), EC 1.3.5.2
   Ubiquinone-8 + Succinate -> Fumarate + Ubiquinol-8  (cytosol)
   Genes: 1053236.3.5114_28.peg or 1053236.3.5115_27.peg or 1053236.3.5116_32.peg
   MetaNetX MNXR69008

12. Fumarase, EC 4.2.1.2
   Fumarate + H2O <-> L-malate  (cytosol)
   Genes: 1053236.3.2391_36.peg or 1053236.3.382_34.peg
   Rhea 12463; KEGG R01082; MetaNetX MNXR99705

13. (S)-Malate:FAD oxidoreductase, irreversible
   FAD + L-malate -> FADH2 + Oxaloacetate  (cytosol)
   Genes: IK1_RS14215 or WP_002127892.1

14. Malate Dehydrogenase, EC 1.1.1.299, 1.1.1.37
   L-malate + NAD+ <-> H+ + NADH + Oxaloacetate  (cytosol)
   Genes: 1053236.3.5191_38.peg
   Rhea 21435; KEGG R00342; MetaNetX MNXR101439

15. ITP oxaloacetate carboxy lyase adding ITP phosphoenolpyruvate forming, irreversible
   ITP(3-) + Oxaloacetate -> CO2 + IDP(3-) + Phosphoenolpyruvate  (cytosol)
   Genes: WP_002014494.1 or IK1_RS18660 or IK1_RS15510

16. Oxaloacetate synthase, reversible, EC 2.3.3.1, 2.3.3.3, 4.1.3.7
   Citrate + CoA + H+ <-> Acetyl-CoA + H2O + Oxaloacetate  (cytosol)
   Genes: 1053236.3.5193.peg
   MetaNetX MNXR1298

17. phosphoenolpyruvate carboxykinase, EC 4.1.1.49
   ATP + Oxaloacetate -> ADP + CO2 + Phosphoenolpyruvate  (cytosol)
   Genes: IK1_RS23040

18. Malate dehydrogenase (ubiquinone 8 as acceptor), EC 1.1.5.4
   L-malate + Ubiquinone-8 -> Oxaloacetate + Ubiquinol-8  (cytosol)
   Genes: 1053236.3.3550_40.peg
   MetaNetX MNXR69427

19. Malate dehydrogenase (menaquinone 8 as acceptor), EC 1.1.5.4
   L-malate + Menaquinone 8 -> Menaquinol 8 + Oxaloacetate  (cytosol)
   Genes: 1053236.3.3550_40.peg
   MetaNetX MNXR26688

20. malic enzyme (NAD), EC 1.1.1.38
   L-malate + NAD+ -> CO2 + NADH + Pyruvate  (cytosol)
   Genes: IK1_RS08800 or WP_016119988.1
   MetaNetX MNXR3470

21. succinate dehydrogenase (irreversible) (menaquinone8)
   Menaquinone 8 + Succinate -> Fumarate + Menaquinol 8  (cytosol)
   Genes: 1053236.3.5114_28.peg or 1053236.3.5115_27.peg or 1053236.3.5116_32.peg

22. succinyl-CoA synthetase (ADP-forming), EC 6.2.1.5
   ATP + CoA + Succinate <-> ADP + phosphate + Succinyl-CoA  (cytosol)
   Genes: 1053236.3.4437_20.peg or 1053236.3.4438_21.peg
   MetaNetX MNXR4958

23. succinyl-CoA:enzyme N6-(dihydrolipoyl)lysine S-succinyltransferase, irreversible
   dihydrolipoamide + Succinyl-CoA -> S-Succinyldihydrolipoamide + CoA  (cytosol)
   Genes: 1053236.3.1917_12.peg or 1053236.3.1918_11.peg

24. Citrate Lyase, EC 4.1.3.6
   Citrate -> Acetate + Oxaloacetate  (cytosol)
   Rhea 10763; KEGG R00362; MetaNetX MNXR96731

25. succinate dehyrdogenase, EC 1.3.99.1
   FADH2 + Ubiquinone-8 <-> FAD + Ubiquinol-8  (cytosol)
   Genes: (IK1_RS21790 and (IK1_RS21795 or WP_002034228.1)) or (WP_002015286.1 or IK1_RS21800)
   MetaNetX MNXR84240

Genes: 1053236.3.1917_12.peg, 1053236.3.1918_11.peg, IK1_RS16980, WP_016120625.1, 1053236.3.2391_36.peg, 1053236.3.382_34.peg, 1053236.3.5192_7.peg, 1053236.3.1783_41.peg, IK1_RS14215, WP_002127892.1, 1053236.3.5191_38.peg, 1053236.3.3550_40.peg, IK1_RS08800, WP_016119988.1, WP_002014494.1, IK1_RS18660, IK1_RS15510, 1053236.3.5193.peg, 1053236.3.4325_15.peg, 1053236.3.4326_14.peg, IK1_RS23040, WP_002034228.1, IK1_RS21795, IK1_RS21800, WP_002015286.1, IK1_RS21790, 1053236.3.5114_28.peg, 1053236.3.5115_27.peg, 1053236.3.5116_32.peg, 1053236.3.4437_20.peg, 1053236.3.4438_21.peg

Subsystem: Citric acid cycle